Organism: Mus musculus
Category: Metabolic
Propagated by homology from PW024585

Summary:
A triglyceride (TG, triacylglycerol, TAG, or triacylglyceride) is an ester derived from glycerol and three fatty acids. Triglycerides are the main constituents of body fat in humans and other animals, as well as vegetable fat. They are also present in the blood to enable the bidirectional transference of adipose fat and blood glucose from the liver, and are a major component of human skin oils. (Wikipedia) De novo biosynthesis of triglycerides is also known as the phosphatidic acid pathway, and it is mainly associated with the liver and adipose tissue. All membrane-localized enzymes are coloured dark green in the image. First, dihydroxyacetone phosphate (or glycerone phosphate) from glycolysis is used by the cytosolic enzyme glycerol-3-phosphate dehydrogenase [NAD(+)] to synthesize sn-glycerol 3-phosphate. Second, the mitochondrial outer membrane enzyme glycerol-3-phosphate acyltransferase esterifies an acyl-group to the sn-1 position of sn-glycerol 3-phosphate to form 1-acyl-sn-glycerol 3-phosphate (lysophosphatidic acid or LPA). The next three steps are localized to the endoplasmic reticulum membrane. The enzyme 1-acyl-sn-glycerol-3-phosphate acyltransferase converts LPA into phosphatidic acid (1,2-diacyl-sn-glycerol 3-phosphate) by esterifying an acyl-group to the sn-2 position of the glycerol backbone. Next, magnesium-dependent phosphatidate phosphatase catalyzes the conversion of phosphatidic acid into diacylglycerol. Last, the enzyme diacylglycerol O-acyltransferase synthesizes triacylglycerol from diacylglycerol and a fatty acyl-CoA.

Reactions among these elements:
1. Dihydroxyacetone phosphate + NADH => Glycerol 3-phosphate + NAD; catalyst: Glycerol-3-phosphate dehydrogenase [NAD(+)], cytoplasmic (Gpd1)
2. Erucoyl-CoA + Glycerol 3-phosphate => Coenzyme A + LysoPA(22:1(13Z)/0:0); catalyst: Glycerol-3-phosphate acyltransferase (Gpam)
3. LysoPA(22:1(13Z)/0:0) + Stearidonoyl-CoA => Coenzyme A + PA(22:1(13Z)/18:4(6Z,9Z,12Z,15Z)); catalyst: 1-Acyl-sn-glycerol-3-phosphate acyltransferase
4. PA(22:1(13Z)/18:4(6Z,9Z,12Z,15Z)) + Water => DG(22:1(13Z)/18:4(6Z,9Z,12Z,15Z)/0:0) + Phosphate; catalyst: Phosphatidate phosphatase
5. DG(22:1(13Z)/18:4(6Z,9Z,12Z,15Z)/0:0) + γ-Linolenoyl-CoA => TG(22:1(13Z)/18:4(6Z,9Z,12Z,15Z)/18:3(6Z,9Z,12Z)) + Coenzyme A; catalyst: Diacylglycerol O-acyltransferase

Proteins:
Glycerol-3-phosphate dehydrogenase [NAD(+)], cytoplasmic (Gpd1, P13707); Glycerol-3-phosphate dehydrogenase [NAD(+)], cytoplasmic (Gpd1, Q5DTS5); Glycerol-3-phosphate acyltransferase; 1-acyl-sn-glycerol-3-phosphate acyltransferase

Genes in the diagram:
Gpam, Agpat1, Lpin1, Dgat1

Metabolites:
Coenzyme A; DG(22:1(13Z)/18:4(6Z,9Z,12Z,15Z)/0:0); Dihydroxyacetone phosphate; Erucoyl-CoA; Glycerol 3-phosphate; Hydrogen Ion; LysoPA(22:1(13Z)/0:0); NAD; NADH; PA(22:1(13Z)/18:4(6Z,9Z,12Z,15Z)); Phosphate; Stearidonoyl-CoA; TG(22:1(13Z)/18:4(6Z,9Z,12Z,15Z)/18:3(6Z,9Z,12Z)); Water; γ-Linolenoyl-CoA

Pathway: De Novo Triacylglycerol Biosynthesis TG(22:1(13Z)/18:4(6Z,9Z,12Z,15Z)/18:3(6Z,9Z,12Z)) (PW138717)